AGORA2 Streptococcus pneumoniae 7533 05: Transport, extracellular
Organism: Streptococcus pneumoniae 7533 05
143 reactions and 112 genes.

1. 4-aminobenzoic acid transport via proton symport (4ABZt2)
   4-Aminobenzoate [extracellular space] + H+ [extracellular space] → 4-Aminobenzoate [cytosol] + H+ [cytosol]

2. Acetaldehyde Reversible Transport (ACALDt)
   Acetaldehyde [extracellular space] ⇌ Acetaldehyde [cytosol]
   MetaNetX MNXR95212

3. N-acetylglucosamine transport via proton symport irreversible (ACGAMt2)
   N-acetyl-D-glucosamine [extracellular space] + H+ [extracellular space] → N-acetyl-D-glucosamine [cytosol] + H+ [cytosol]

4. N-Acetyl-D-glucosamine transport via PEP:Pyr PTS (ACGApts), EC 2.7.1.69
   N-acetyl-D-glucosamine [extracellular space] + Phosphoenolpyruvate [cytosol] → N-acetyl-D-glucosamine 6-phosphate(2-) [cytosol] + Pyruvate [cytosol]
   Genes: CN20_RS10935 and CN20_RS10935 and CN20_RS08820 and unknown gene
   MetaNetX MNXR81468

5. N-acetylneuraminic acid uptake via ABC transporter (ACNAMabc)
   N-acetylneuraminate [extracellular space] + ATP [cytosol] + H2O [cytosol] → N-acetylneuraminate [cytosol] + ADP [cytosol] + H+ [cytosol] + phosphate [cytosol]

6. acetate transporter (ACtr)
   Acetate [extracellular space] ⇌ Acetate [cytosol]

7. adenine transport in via proton symport (ADEt2)
   Adenine [extracellular space] + H+ [extracellular space] → Adenine [cytosol] + H+ [cytosol]

8. L-alanyl-L-aspartate transport via ABC system (ALAASPabc)
   L-alanyl-L-aspartate [extracellular space] + ATP [cytosol] + H2O [cytosol] → ADP [cytosol] + L-alanyl-L-aspartate [cytosol] + H+ [cytosol] + phosphate [cytosol]
   Genes: CN20_RS11805 or CN20_RS11815 or CN20_RS11810 or (CN20_RS05275 or CN20_RS10200 or CN20_RS07390 or CN20_RS14215 or CN20_RS11825)
   MetaNetX MNXR66728

9. L-alanyl-L-glutamine transport via ABC system (ALAGLNabc)
   L-alanyl-L-glutamine [extracellular space] + ATP [cytosol] + H2O [cytosol] → ADP [cytosol] + L-alanyl-L-glutamine [cytosol] + H+ [cytosol] + phosphate [cytosol]
   Genes: CN20_RS11805 or CN20_RS11815 or CN20_RS11810 or (CN20_RS10200 or CN20_RS07390 or CN20_RS05275 or CN20_RS14215 or CN20_RS11825)
   MetaNetX MNXR66733

10. L-alanyl-L-glutamate transport via ABC system (ALAGLUabc)
   L-alanyl-L-glutamate [extracellular space] + ATP [cytosol] + H2O [cytosol] → ADP [cytosol] + L-alanyl-L-glutamate [cytosol] + H+ [cytosol] + phosphate [cytosol]
   Genes: CN20_RS11805 or CN20_RS11815 or CN20_RS11810 or (CN20_RS11825 or CN20_RS14215 or CN20_RS05275 or CN20_RS10200 or CN20_RS07390)
   MetaNetX MNXR27782

11. L-alanylglycine transport via ABC system (ALAGLYabc)
   L-alanylglycine [extracellular space] + ATP [cytosol] + H2O [cytosol] → ADP [cytosol] + L-alanylglycine [cytosol] + H+ [cytosol] + phosphate [cytosol]
   Genes: CN20_RS11805 or CN20_RS11815 or CN20_RS11810 or (CN20_RS11825 or CN20_RS10200 or CN20_RS07390 or CN20_RS05275 or CN20_RS14215)
   MetaNetX MNXR66734

12. L-alanyl-L-histidine transport via ABC system (ALAHISabc)
   L-alanyl-L-histidine [extracellular space] + ATP [cytosol] + H2O [cytosol] → ADP [cytosol] + L-alanyl-L-histidine [cytosol] + H+ [cytosol] + phosphate [cytosol]
   Genes: CN20_RS11805 or CN20_RS11815 or CN20_RS11810 or (CN20_RS11825 or CN20_RS14215 or CN20_RS07390 or CN20_RS10200 or CN20_RS05275)
   MetaNetX MNXR66735

13. L-alanyl-L-leucine transport via ABC system (ALALEUabc)
   L-alanyl-L-leucine [extracellular space] + ATP [cytosol] + H2O [cytosol] → ADP [cytosol] + L-alanyl-L-leucine [cytosol] + H+ [cytosol] + phosphate [cytosol]
   Genes: CN20_RS11805 or CN20_RS11815 or CN20_RS11810 or (CN20_RS10200 or CN20_RS07390 or CN20_RS05275 or CN20_RS14215 or CN20_RS11825)
   MetaNetX MNXR66736

14. L-alanyl-L-threonine transport via ABC system (ALATHRabc)
   L-alanyl-L-threonine [extracellular space] + ATP [cytosol] + H2O [cytosol] → ADP [cytosol] + L-alanyl-L-threonine [cytosol] + H+ [cytosol] + phosphate [cytosol]
   Genes: CN20_RS11805 or CN20_RS11815 or CN20_RS11810 or (CN20_RS11825 or CN20_RS05275 or CN20_RS10200 or CN20_RS07390 or CN20_RS14215)
   MetaNetX MNXR79909

15. L-Alanine Reversible Transport via Proton Symport (ALAt2r)
   L-alanine [extracellular space] + H+ [extracellular space] ⇌ L-alanine [cytosol] + H+ [cytosol]
   MetaNetX MNXR95704

16. arbutin transport via PEP:Pyr PTS (ARBTpts)
   Arbutin [extracellular space] + Phosphoenolpyruvate [cytosol] → Arbutin 6-phosphate [cytosol] + Pyruvate [cytosol]
   Genes: CN20_RS06160 and CN20_RS08820 and unknown gene and CN20_RS06160 and CN20_RS06160
   MetaNetX MNXR27756

17. L-arabinose transport via ABC system (ARBabc), EC 3.6.3.17
   L-arabinose [extracellular space] + ATP [cytosol] + H2O [cytosol] → ADP [cytosol] + L-arabinose [cytosol] + H+ [cytosol] + phosphate [cytosol]
   Genes: (CN20_RS11855 and (CN20_RS04000 or CN20_RS11850) and (CN20_RS11845 or CN20_RS11385)) or CN20_RS10455
   MetaNetX MNXR774

18. L-arginine transport via ABC system (ARGabc), EC 3.6.3.21
   L-arginine [extracellular space] + ATP [cytosol] + H2O [cytosol] → ADP [cytosol] + L-arginine [cytosol] + H+ [cytosol] + phosphate [cytosol]
   Genes: 760872.3.793_30.peg
   MetaNetX MNXR785

19. Y+Lat2 Utilized Transport (r1667)
   L-arginine [extracellular space] + Ornithine [cytosol] ⇌ L-arginine [cytosol] + Ornithine [extracellular space]
   Genes: 760872.3.2072.peg
   MetaNetX MNXR30738

20. L arginine transport in via proton symport (ARGt2)
   L-arginine [extracellular space] + H+ [extracellular space] → L-arginine [cytosol] + H+ [cytosol]
   MetaNetX MNXR786

21. L-asparagine reversible transport via proton symport (ASNt2r)
   L-asparagine [extracellular space] + H+ [extracellular space] ⇌ L-asparagine [cytosol] + H+ [cytosol]
   MetaNetX MNXR849

22. L-aspartate reversible transport via proton symport (ASPt2r)
   L-aspartate [extracellular space] + H+ [extracellular space] ⇌ L-aspartate [cytosol] + H+ [cytosol]
   MetaNetX MNXR873

23. Biotin transport via ABC system (BTNabc)
   ATP [cytosol] + Biotin [extracellular space] + H2O [cytosol] → ADP [cytosol] + Biotin [cytosol] + H+ [cytosol] + phosphate [cytosol]
   Genes: 760872.3.753_16.peg
   MetaNetX MNXR27598

24. Calcium transport via proton antiport, irreversible (CAt4i)
   calcium(2+) [extracellular space] + H+ [cytosol] → calcium(2+) [cytosol] + H+ [extracellular space]
   MetaNetX MNXR1036

25. cadmium transport out via ABC system (CD2abc1), EC 3.6.3.3, 3.6.3.46
   ATP [cytosol] + Cadmium [cytosol] + H2O [cytosol] → ADP [cytosol] + Cadmium [extracellular space] + H+ [cytosol] + phosphate [cytosol]
   Genes: CN20_RS06815 or CN20_RS13165
   MetaNetX MNXR19981

26. cadmium transport out via antiport, reversible (CD2t6r)
   Cadmium [cytosol] + H+ [extracellular space] + potassium [extracellular space] ⇌ Cadmium [extracellular space] + H+ [cytosol] + potassium [cytosol]
   Genes: CN20_RS11640
   MetaNetX MNXR79902

27. potassium transport via uniport reversible (facilitated diffusion) (Kt1r)
   potassium [extracellular space] ⇌ potassium [cytosol]
   MetaNetX MNXR3189

28. potassium proton antiporter irreversible (Kt3)
   H+ [extracellular space] + potassium [cytosol] → H+ [cytosol] + potassium [extracellular space]
   Genes: (CN20_RS05770 or CN20_RS03940) or (CN20_RS03945 or CN20_RS05775)

29. Zinc transport out via antiport (ZN2t4)
   H+ [extracellular space] + potassium [extracellular space] + Zinc [cytosol] ⇌ H+ [cytosol] + potassium [cytosol] + Zinc [extracellular space]
   Genes: CN20_RS11640
   MetaNetX MNXR27629

30. zinc transport via ABC system (ZNabc), EC 3.6.3.5
   ATP [cytosol] + H2O [cytosol] + Zinc [extracellular space] → ADP [cytosol] + H+ [cytosol] + phosphate [cytosol] + Zinc [cytosol]
   Genes: unknown gene and CN20_RS13505 and CN20_RS13510
   MetaNetX MNXR5385

31. cellobiose transport via PEPPyr PTS (CELBpts)
   cellobiose [extracellular space] + Phosphoenolpyruvate [cytosol] → 6-Phospho-beta-D-glucosyl-(1,4)-D-glucose [cytosol] + Pyruvate [cytosol]
   Genes: ((CN20_RS12710 or CN20_RS04805) and (CN20_RS04815 or CN20_RS05745 or CN20_RS12700)) or (CN20_RS04810 or CN20_RS12705)
   MetaNetX MNXR66727

32. L-cysteinylglycine transport via ABC system (CGLYabc)
   ATP [cytosol] + L-cysteinylglycine [extracellular space] + H2O [cytosol] → ADP [cytosol] + L-cysteinylglycine [cytosol] + H+ [cytosol] + phosphate [cytosol]
   Genes: CN20_RS11805 or CN20_RS11815 or CN20_RS11810 or (CN20_RS14215 or CN20_RS05275 or CN20_RS07390 or CN20_RS10200 or CN20_RS11825)
   MetaNetX MNXR1130

33. CO2 Transporter via Diffusion (CO2t)
   CO2 [extracellular space] ⇌ CO2 [cytosol]
   MetaNetX MNXR96810

34. cobalt transport in/out via permease (no H+) (COBALTt5)
   Co2+ [cytosol] ⇌ Co2+ [extracellular space]
   Genes: CN20_RS04465 or CN20_RS11240
   MetaNetX MNXR82021

35. L-cysteine transport via ABC system (CYSabc), EC 3.6.3.21
   ATP [cytosol] + L-cysteine [extracellular space] + H2O [cytosol] → ADP [cytosol] + L-cysteine [cytosol] + H+ [cytosol] + phosphate [cytosol]
   Genes: 760872.3.159_19.peg or 760872.3.603_19.peg
   MetaNetX MNXR1366

36. M-diaminopimelic acid ABC transport (DAPabc)
   meso-2,6-Diaminoheptanedioate [extracellular space] + ATP [cytosol] + H2O [cytosol] → meso-2,6-Diaminoheptanedioate [cytosol] + ADP [cytosol] + H+ [cytosol] + phosphate [cytosol]
   MetaNetX MNXR1433

37. Gemcitabine (2,2-difluorodeoxycytidine) Purine nucleoside ABC transporter (DFDCYTDabc)
   ATP [cytosol] + Gemcitabine [extracellular space] + H2O [cytosol] → ADP [cytosol] + Gemcitabine [cytosol] + H+ [cytosol] + phosphate [cytosol]
   Genes: 760872.3.815_23.peg or 760872.3.816_24.peg or 760872.3.817_25.peg

38. 2,2-Difluorodeoxyuridine export (DFDURIte)
   2,2-Difluorodeoxyuridine [cytosol] → 2,2-Difluorodeoxyuridine [extracellular space]
   Genes: 760872.3.815_23.peg or 760872.3.816_24.peg or 760872.3.817_25.peg

39. ethanol reversible transport via proton symport (ETOHt2r)
   Ethanol [extracellular space] + H+ [extracellular space] ⇌ Ethanol [cytosol] + H+ [cytosol]

40. iron (II) transport via ABC system (FE2abc)
   ATP [cytosol] + Fe2+ [extracellular space] + H2O [cytosol] → ADP [cytosol] + Fe2+ [cytosol] + H+ [cytosol] + phosphate [cytosol]
   MetaNetX MNXR2211

41. iron (III) transport via ABC system (FE3abc), EC 3.6.3.30
   ATP [cytosol] + Fe3+ [extracellular space] + H2O [cytosol] → ADP [cytosol] + Fe3+ [cytosol] + H+ [cytosol] + phosphate [cytosol]
   MetaNetX MNXR2227

42. Folate Transport by ABCa11 (FOLABCCte)
   ATP [cytosol] + Folate [cytosol] + H2O [cytosol] → ADP [cytosol] + Folate [extracellular space] + H+ [cytosol] + phosphate [cytosol]
   Genes: 760872.3.2147_27.peg

43. formate transport via diffusion (FORt)
   Formate [extracellular space] ⇌ Formate [cytosol]

44. D-fructose transport via PEP:Pyr PTS (FRUpts)
   D-Fructose [extracellular space] + Phosphoenolpyruvate [cytosol] → D-Fructose 1-phosphate [cytosol] + Pyruvate [cytosol]
   Genes: (CN20_RS07495 or CN20_RS10615) and (CN20_RS10615 or CN20_RS07495) and (CN20_RS07495 or CN20_RS10615) and unknown gene and CN20_RS08820
   MetaNetX MNXR82881

45. Transport of D-Fructose via Uniport (FRUt1r)
   D-Fructose [extracellular space] ⇌ D-Fructose [cytosol]
   MetaNetX MNXR99663

46. Galactitol transport via PEP:Pyr PTS (GALTpts)
   galactitol [extracellular space] + Phosphoenolpyruvate [cytosol] → Galactitol 1-phosphate [cytosol] + Pyruvate [cytosol]
   Genes: unknown genes and CN20_RS08820 and unknown genes
   MetaNetX MNXR2532

47. D-galactose transport via ABC system (GALabc), EC 3.6.3.17
   ATP [cytosol] + D-Galactose [extracellular space] + H2O [cytosol] → ADP [cytosol] + D-Galactose [cytosol] + H+ [cytosol] + phosphate [cytosol]
   MetaNetX MNXR50923

48. D-glucosamine transport via PEP:Pyr PTS (GAMpts)
   D-Glucosamine [extracellular space] + Phosphoenolpyruvate [cytosol] → D-Glucosamine 6-phosphate [cytosol] + Pyruvate [cytosol]
   Genes: unknown gene and CN20_RS08820
   MetaNetX MNXR2545

49. Glycoaldehydye reversible transport (GCALDt)
   glycolaldehyde [extracellular space] ⇌ glycolaldehyde [cytosol]
   MetaNetX MNXR2566

50. glucuronate transport in via proton symport (GLCURt2r)
   D-glucuronate [extracellular space] + H+ [extracellular space] ⇌ D-glucuronate [cytosol] + H+ [cytosol]
   MetaNetX MNXR2684

51. D-glucose transport via ABC system (GLCabc), EC 3.6.3.17
   ATP [cytosol] + D-glucose [extracellular space] + H2O [cytosol] → ADP [cytosol] + D-glucose [cytosol] + H+ [cytosol] + phosphate [cytosol]
   Genes: ((CN20_RS11845 or CN20_RS11385) and (CN20_RS11850 or CN20_RS04000) and CN20_RS11855) or CN20_RS10455
   MetaNetX MNXR93922

52. D-glucose transport via PEP:Pyr PTS (GLCpts)
   D-glucose [extracellular space] + Phosphoenolpyruvate [cytosol] → D-Glucose 6-phosphate [cytosol] + Pyruvate [cytosol]
   Genes: unknown genes and CN20_RS08820 and unknown gene) or (CN20_RS06945 and CN20_RS06945)
   MetaNetX MNXR93928

53. L-glutamate transport via proton symport, reversible (GLUt2r)
   L-glutamate [extracellular space] + H+ [extracellular space] ⇌ L-glutamate [cytosol] + H+ [cytosol]
   MetaNetX MNXR31615

54. Glycyl-L-asparagine transport via ABC system (GLYASNabc)
   ATP [cytosol] + Glycyl-L-asparagine [extracellular space] + H2O [cytosol] → ADP [cytosol] + Glycyl-L-asparagine [cytosol] + H+ [cytosol] + phosphate [cytosol]
   Genes: CN20_RS11805 or CN20_RS11815 or CN20_RS11810 or (CN20_RS11825 or CN20_RS14215 or CN20_RS07390 or CN20_RS10200 or CN20_RS05275)
   MetaNetX MNXR66738

55. Glycyl-L-aspartate transport via ABC system (GLYASPabc)
   ATP [cytosol] + Glycyl-L-aspartate [extracellular space] + H2O [cytosol] → ADP [cytosol] + Glycyl-L-aspartate [cytosol] + H+ [cytosol] + phosphate [cytosol]
   Genes: CN20_RS11805 or CN20_RS11815 or CN20_RS11810 or (CN20_RS05275 or CN20_RS10200 or CN20_RS07390 or CN20_RS14215 or CN20_RS11825)
   MetaNetX MNXR66732

56. Glycine betaine transport via ABC system (GLYBabc)
   ATP [cytosol] + glycine betaine [extracellular space] + H2O [cytosol] → ADP [cytosol] + glycine betaine [cytosol] + H+ [cytosol] + phosphate [cytosol]
   Genes: CN20_RS11660 or CN20_RS11655
   MetaNetX MNXR2744

57. Gly-Cys ABC transporter (GLYCYSabc)
   ATP [cytosol] + Gly-Cys [extracellular space] + H2O [cytosol] → ADP [cytosol] + Gly-Cys [cytosol] + H+ [cytosol] + phosphate [cytosol]
   Genes: CN20_RS11805 or CN20_RS11815 or CN20_RS11810 or (CN20_RS14215 or CN20_RS05275 or CN20_RS07390 or CN20_RS10200 or CN20_RS11825)
   MetaNetX MNXR29608

58. Glycerol Transport via Channel (GLYCt)
   Glycerol [cytosol] ⇌ Glycerol [extracellular space]
   Genes: CN20_RS13565
   MetaNetX MNXR100343

59. Glycyl-L-glutamine transport via ABC system (GLYGLNabc)
   ATP [cytosol] + Glycyl-L-glutamine [extracellular space] + H2O [cytosol] → ADP [cytosol] + Glycyl-L-glutamine [cytosol] + H+ [cytosol] + phosphate [cytosol]
   Genes: CN20_RS11805 or CN20_RS11815 or CN20_RS11810 or (CN20_RS14215 or CN20_RS10200 or CN20_RS07390 or CN20_RS05275 or CN20_RS11825)
   MetaNetX MNXR66739

60. Glycyl-L-glutamate transport via ABC system (GLYGLUabc)
   ATP [cytosol] + Glycyl-L-glutamate [extracellular space] + H2O [cytosol] → ADP [cytosol] + Glycyl-L-glutamate [cytosol] + H+ [cytosol] + phosphate [cytosol]
   Genes: CN20_RS11805 or CN20_RS11815 or CN20_RS11810 or (CN20_RS05275 or CN20_RS07390 or CN20_RS10200 or CN20_RS14215 or CN20_RS11825)
   MetaNetX MNXR66729

61. Transport of Glycylleucine by the Apical Pept1 Amino Acid Transporters (GLYLEUPEPT1tc)
   Glycylleucine [extracellular space] + H+ [extracellular space] → Glycylleucine [cytosol] + H+ [cytosol]
   Genes: CN20_RS11805 or CN20_RS11815 or CN20_RS11810 or (CN20_RS05275 or CN20_RS10200 or CN20_RS07390 or CN20_RS14215 or CN20_RS11825)
   MetaNetX MNXR100350

62. Glycyl-L-methionine transport via ABC system (GLYMETabc)
   ATP [cytosol] + Glycyl-L-methionine [extracellular space] + H2O [cytosol] → ADP [cytosol] + Glycyl-L-methionine [cytosol] + H+ [cytosol] + phosphate [cytosol]
   Genes: CN20_RS11805 or CN20_RS11815 or CN20_RS11810 or (CN20_RS11825 or CN20_RS05275 or CN20_RS10200 or CN20_RS07390 or CN20_RS14215)
   MetaNetX MNXR66730

63. Glycyl-L-phenylalanine transport via ABC system (GLYPHEabc)
   ATP [cytosol] + Glycylphenylalanine [extracellular space] + H2O [cytosol] → ADP [cytosol] + Glycylphenylalanine [cytosol] + H+ [cytosol] + phosphate [cytosol]
   Genes: CN20_RS11805 or CN20_RS11815 or CN20_RS11810 or (CN20_RS14215 or CN20_RS10200 or CN20_RS07390 or CN20_RS05275 or CN20_RS11825)
   MetaNetX MNXR29610

64. Glycyl-L-proline transport via ABC system (GLYPROabc)
   ATP [cytosol] + Glycylproline [extracellular space] + H2O [cytosol] → ADP [cytosol] + Glycylproline [cytosol] + H+ [cytosol] + phosphate [cytosol]
   Genes: CN20_RS11805 or CN20_RS11815 or CN20_RS11810 or (CN20_RS11825 or CN20_RS14215 or CN20_RS05275 or CN20_RS10200 or CN20_RS07390)
   MetaNetX MNXR27780

65. Glycyl-L-tyrosine transport via ABC system (GLYTYRabc)
   ATP [cytosol] + Glycyl-L-tyrosine [extracellular space] + H2O [cytosol] → ADP [cytosol] + Glycyl-L-tyrosine [cytosol] + H+ [cytosol] + phosphate [cytosol]
   Genes: CN20_RS11805 or CN20_RS11815 or CN20_RS11810 or (CN20_RS14215 or CN20_RS05275 or CN20_RS10200 or CN20_RS07390 or CN20_RS11825)
   MetaNetX MNXR29611

66. H2O Transport via Diffusion (H2Ot)
   H2O [extracellular space] ⇌ H2O [cytosol]
   MetaNetX MNXR98641

67. h2s transport (diffusion) (H2St)
   Hydrogen sulfide [extracellular space] ⇌ Hydrogen sulfide [cytosol]
   MetaNetX MNXR31666

68. Heme transport via ABC system (HEMEti), EC 3.6.3.41
   ATP [cytosol] + H2O [cytosol] + Protoheme [extracellular space] → ADP [cytosol] + H+ [cytosol] + Protoheme [cytosol] + phosphate [cytosol]
   MetaNetX MNXR76153

69. Mercury (Hg+2) ABC transporter (HG2abc)
   ATP [cytosol] + H2O [cytosol] + Hg2+ [cytosol] → ADP [cytosol] + H+ [cytosol] + Hg2+ [extracellular space] + phosphate [cytosol]
   Genes: CN20_RS13165 or CN20_RS06815
   MetaNetX MNXR2956

70. L-histidine reversible transport via proton symport (HISt2r)
   H+ [extracellular space] + L-histidine [extracellular space] ⇌ H+ [cytosol] + L-histidine [cytosol]
   MetaNetX MNXR2972

71. Hydroxymethylpyrimidine transport via ABC (HMPyrABC)
   4-Amino-5-hydroxymethyl-2-methylpyrimidine [extracellular space] + ATP [cytosol] + H2O [cytosol] → 4-Amino-5-hydroxymethyl-2-methylpyrimidine [cytosol] + ADP [cytosol] + H+ [cytosol] + phosphate [cytosol]
   Genes: 760872.3.692_26.peg or 760872.3.693_29.peg or 760872.3.694_28.peg

72. L-isoleucine transport via ABC system (ILEabc)
   ATP [cytosol] + H2O [cytosol] + L-isoleucine [extracellular space] → ADP [cytosol] + H+ [cytosol] + L-isoleucine [cytosol] + phosphate [cytosol]
   Genes: 760872.3.720_22.peg or 760872.3.722_23.peg or 760872.3.723_26.peg or 760872.3.724_25.peg or 760872.3.725_24.peg
   MetaNetX MNXR3094

73. Transport of L-Isoleucine  via Diffusion (ILEtec)
   L-isoleucine [extracellular space] ⇌ L-isoleucine [cytosol]
   Genes: 760872.3.157_29.peg
   MetaNetX MNXR100824

74. L isoleucine transport in via proton symport (ILEt2)
   H+ [extracellular space] + L-isoleucine [extracellular space] → H+ [cytosol] + L-isoleucine [cytosol]
   Genes: CN20_RS06375

75. Transport of L-Isoleucine  via Sodium Symport (ILEt4)
   L-isoleucine [extracellular space] + Sodium [extracellular space] → L-isoleucine [cytosol] + Sodium [cytosol]
   Genes: 760872.3.609_27.peg
   MetaNetX MNXR100823

76. Inulin import through ABC transport system (INULINabc)
   ATP [cytosol] + H2O [cytosol] + Chicory inulin [extracellular space] → ADP [cytosol] + H+ [cytosol] + Chicory inulin [cytosol] + phosphate [cytosol]

77. Lactose transport via PEP:Pyr PTS (LACpts), EC 2.8.3.1
   Lactose [extracellular space] + Phosphoenolpyruvate [cytosol] → Lactose 6-phosphate [cytosol] + Pyruvate [cytosol]
   Genes: (CN20_RS05765 or CN20_RS08860) or (CN20_RS08865 or CN20_RS05755) or (CN20_RS08860 or CN20_RS05765)
   MetaNetX MNXR3198

78. L-leucine transport via ABC system (LEUabc)
   ATP [cytosol] + H2O [cytosol] + L-leucine [extracellular space] → ADP [cytosol] + H+ [cytosol] + L-leucine [cytosol] + phosphate [cytosol]
   Genes: 760872.3.720_22.peg or 760872.3.722_23.peg or 760872.3.723_26.peg or 760872.3.724_25.peg or 760872.3.725_24.peg
   MetaNetX MNXR3222

79. L-leucine reversible transport via proton symport (LEUt2r)
   H+ [extracellular space] + L-leucine [extracellular space] ⇌ H+ [cytosol] + L-leucine [cytosol]
   Genes: CN20_RS06375
   MetaNetX MNXR3223

80. Transport of L-Leucine via Sodium Symport (LEUt4)
   L-leucine [extracellular space] + Sodium [extracellular space] → L-leucine [cytosol] + Sodium [cytosol]
   Genes: 760872.3.609_27.peg
   MetaNetX MNXR101056

81. L-lysine reversible transport via proton symport (LYSt2r)
   H+ [extracellular space] + L-lysine [extracellular space] ⇌ H+ [cytosol] + L-lysine [cytosol]
   Genes: 760872.3.446_23.peg or 760872.3.447_27.peg
   MetaNetX MNXR3355

82. L-Lactate Reversible Transport via Proton Symport (L_LACt2r)
   H+ [extracellular space] + L-lactate [extracellular space] ⇌ H+ [cytosol] + L-lactate [cytosol]
   MetaNetX MNXR101277

83. maltohexaose transport via ABC system (MALTHXabc)
   ATP [cytosol] + H2O [cytosol] + Maltohexaose [extracellular space] → ADP [cytosol] + H+ [cytosol] + Maltohexaose [cytosol] + phosphate [cytosol]
   Genes: CN20_RS13205 or CN20_RS13210 or CN20_RS13200
   MetaNetX MNXR55687

84. Maltotriose transport via ABC system (MALTTRabc), EC 3.6.3
   ATP [cytosol] + H2O [cytosol] + maltotriose [extracellular space] → ADP [cytosol] + H+ [cytosol] + maltotriose [cytosol] + phosphate [cytosol]
   Genes: CN20_RS13210 and CN20_RS13205 and CN20_RS13200 and unknown gene
   MetaNetX MNXR55689

85. maltose transport via ABC system (MALTabc), EC 3.6.3.19
   ATP [cytosol] + H2O [cytosol] + Maltose [extracellular space] → ADP [cytosol] + H+ [cytosol] + Maltose [cytosol] + phosphate [cytosol]
   Genes: ((CN20_RS11385 or CN20_RS11845) and (CN20_RS04000 or CN20_RS11850) and CN20_RS11855) or CN20_RS10455 or (CN20_RS13205 and CN20_RS13200 and CN20_RS13210)
   MetaNetX MNXR3403

86. maltose transport via PEP:Pyr PTS (MALTpts)
   Maltose [extracellular space] + Phosphoenolpyruvate [cytosol] → Maltose 6-phosphate [cytosol] + Pyruvate [cytosol]
   Genes: CN20_RS06945 and CN20_RS06945 and unknown gene and CN20_RS08820
   MetaNetX MNXR3404

87. mannotriose transport via ABC transporter (MANTRabc)
   ATP [cytosol] + H2O [cytosol] + mannotriose (beta-1,4) [extracellular space] → ADP [cytosol] + H+ [cytosol] + mannotriose (beta-1,4) [cytosol] + phosphate [cytosol]

88. D-mannose transport via PEP:Pyr PTS (MANpts)
   D-Mannose [extracellular space] + Phosphoenolpyruvate [cytosol] → D-Mannose 6-phosphate [cytosol] + Pyruvate [cytosol]
   Genes: (CN20_RS04965 or CN20_RS13465) or (unknown gene and CN20_RS08820 and CN20_RS04975 and CN20_RS04975 and (CN20_RS04970 or CN20_RS13470))
   MetaNetX MNXR3429

89. L-methionyl-L-alanine transport via ABC system (METALAabc)
   ATP [cytosol] + H2O [cytosol] + L-methionyl-L-alanine [extracellular space] → ADP [cytosol] + H+ [cytosol] + L-methionyl-L-alanine [cytosol] + phosphate [cytosol]
   Genes: CN20_RS11805 or CN20_RS11815 or CN20_RS11810 or (CN20_RS11825 or CN20_RS10200 or CN20_RS07390 or CN20_RS05275 or CN20_RS14215)
   MetaNetX MNXR79907

90. D-methionine transport via ABC system (METDabc)
   ATP [cytosol] + H2O [cytosol] + D-Methionine [extracellular space] → ADP [cytosol] + H+ [cytosol] + D-Methionine [cytosol] + phosphate [cytosol]
   Genes: CN20_RS04365 and unknown gene and CN20_RS04350
   MetaNetX MNXR3489

91. L-methionine S-oxide transport via ABC system (METSOX1abc)
   ATP [cytosol] + H2O [cytosol] + L-Methionine Sulfoxide [extracellular space] → ADP [cytosol] + H+ [cytosol] + L-Methionine Sulfoxide [cytosol] + phosphate [cytosol]
   Genes: unknown gene and CN20_RS04365 and CN20_RS04350
   MetaNetX MNXR3496

92. L-methionine R-oxide transport via ABC system (METSOX2abc)
   ATP [cytosol] + H2O [cytosol] + L-methionine-R-sulfoxide [extracellular space] → ADP [cytosol] + H+ [cytosol] + L-methionine-R-sulfoxide [cytosol] + phosphate [cytosol]
   Genes: CN20_RS04365 and unknown gene and CN20_RS04350
   MetaNetX MNXR27805

93. L-methionine transport via ABC system (METabc)
   ATP [cytosol] + H2O [cytosol] + L-methionine [extracellular space] → ADP [cytosol] + H+ [cytosol] + L-methionine [cytosol] + phosphate [cytosol]
   Genes: 760872.3.160_25.peg or 760872.3.163_24.peg or 760872.3.1871_23.peg or 760872.3.476_26.peg or 760872.3.478_27.peg or 760872.3.479_28.peg
   MetaNetX MNXR3503

94. Menaquinone secretion (menaquinone 7) (MK7te)
   Menaquinone 7 [extracellular space] → Menaquinone 7 [cytosol]
   MetaNetX MNXR80882

95. mannitol transport via PEP:Pyr PTS (MNLpts)
   D-Mannitol [extracellular space] + Phosphoenolpyruvate [cytosol] → D-Mannitol 1-phosphate [cytosol] + Pyruvate [cytosol]
   Genes: unknown genes and CN20_RS08820 and unknown genes
   MetaNetX MNXR38088

96. manganese transport via ABC system (MNabc), EC 3.6.3.35
   ATP [cytosol] + H2O [cytosol] + Mn2+ [extracellular space] → ADP [cytosol] + H+ [cytosol] + Mn2+ [cytosol] + phosphate [cytosol]
   Genes: CN20_RS10765 and unknown gene and CN20_RS10775 and CN20_RS10770
   MetaNetX MNXR19986

97. Nicotinic acid transport in via ABC transporter (NACabc)
   ATP [cytosol] + H2O [cytosol] + Nicotinate [extracellular space] → ADP [cytosol] + H+ [cytosol] + Nicotinate [cytosol] + phosphate [cytosol]
   Genes: 760872.3.1172.peg

98. Sodium Proton Antiporter (H:Na Is 1:1) (NAt3_1)
   H+ [extracellular space] + Sodium [cytosol] ⇌ H+ [cytosol] + Sodium [extracellular space]
   Genes: CN20_RS06500 or (unknown gene and CN20_RS06500)
   MetaNetX MNXR101803

99. Nicotinamide transport by proton symport reversible (NCAMt2r)
   H+ [cytosol] + Nicotinamide [cytosol] ⇌ H+ [extracellular space] + Nicotinamide [extracellular space]
   MetaNetX MNXR29121

100. Transport of Ammonium ion (NH4tb), EC 3.2.1.18
   Ammonium [extracellular space] ⇌ Ammonium [cytosol]
   MetaNetX MNXR82602

101. NMN permease (NMNP)
   NMN [extracellular space] → NMN [cytosol]
   Genes: 760872.3.1737_8.peg
   MetaNetX MNXR3830

102. O2 transport in via diffusion (O2t5i)
   O2 [extracellular space] → O2 [cytosol]

103. Lead (Pb+2) ABC transporter (PBt)
   ATP [cytosol] + H2O [cytosol] + Lead [cytosol] → ADP [cytosol] + H+ [cytosol] + Lead [extracellular space] + phosphate [cytosol]
   Genes: CN20_RS13165 or CN20_RS06815
   MetaNetX MNXR94339

104. phosphate transport via ABC system (PIabc), EC 3.6.3.27
   ATP [cytosol] + H2O [cytosol] + phosphate [extracellular space] → ADP [cytosol] + H+ [cytosol] + 2 phosphate [cytosol]
   Genes: (CN20_RS13085 or CN20_RS09630) and (CN20_RS09610 or CN20_RS09615 or CN20_RS13100) and (CN20_RS09625 or CN20_RS13090) and (CN20_RS13095 or CN20_RS09620)
   MetaNetX MNXR4293

105. PIt7ir
   3 Sodium [extracellular space] + phosphate [extracellular space] → 3 Sodium [cytosol] + phosphate [cytosol]
   Genes: CN20_RS05840

106. Pantothenate transport via ECF transporter (PNTOabc)
   ATP [cytosol] + H2O [cytosol] + (R)-Pantothenate [extracellular space] → ADP [cytosol] + H+ [cytosol] + phosphate [cytosol] + (R)-Pantothenate [cytosol]

107. L-proline transport via ABC system (PROabc)
   ATP [cytosol] + H2O [cytosol] + L-proline [extracellular space] → ADP [cytosol] + H+ [cytosol] + phosphate [cytosol] + L-proline [cytosol]
   Genes: CN20_RS11660 or CN20_RS11655
   MetaNetX MNXR4453

108. Putrescine-ABC transport (PTRCabc), EC 3.6.3.31
   ATP [cytosol] + H2O [cytosol] + Putrescine [extracellular space] → ADP [cytosol] + H+ [cytosol] + phosphate [cytosol] + Putrescine [cytosol]
   Genes: unknown gene and CN20_RS09560 and CN20_RS09570 and CN20_RS09575 and unknown gene and CN20_RS09565 and unknown gene
   MetaNetX MNXR29076

109. Pyridoxine transport via ECF transporter (PYDXNabc)
   ATP [cytosol] + H2O [cytosol] + Pyridoxine [extracellular space] → ADP [cytosol] + H+ [cytosol] + phosphate [cytosol] + Pyridoxine [cytosol]
   Genes: 760872.3.1488_18.peg

110. Ubiquinone-8 uptake via ABC transporter (Q8abc)
   ATP [cytosol] + H2O [cytosol] + Ubiquinone-8 [extracellular space] → ADP [cytosol] + H+ [cytosol] + phosphate [cytosol] + Ubiquinone-8 [cytosol]

111. raffinose transport via ABC system (import) (RAFFabc)
   ATP [cytosol] + H2O [cytosol] + Raffinose [extracellular space] → ADP [cytosol] + H+ [cytosol] + phosphate [cytosol] + Raffinose [cytosol]

112. riboflavin transport in via proton symport reversible (RIBFLVt2r)
   H+ [extracellular space] + Riboflavin [extracellular space] ⇌ H+ [cytosol] + Riboflavin [cytosol]
   Genes: CN20_RS05810
   MetaNetX MNXR4624

113. salicin transport via PEP:Pyr PTS (SALCpts)
   Phosphoenolpyruvate [cytosol] + Salicin [extracellular space] → Pyruvate [cytosol] + Salicin 6-phosphate [cytosol]
   Genes: CN20_RS06160 and CN20_RS06160 and CN20_RS06160 and CN20_RS08820 and unknown gene
   MetaNetX MNXR55898

114. D sorbitol transport via PEPPyr PTS (SBTpts)
   Phosphoenolpyruvate [cytosol] + D-glucitol [extracellular space] → Pyruvate [cytosol] + D-Sorbitol 6-phosphate [cytosol]
   Genes: unknown genes and CN20_RS08820 and unknown genes
   MetaNetX MNXR4785

115. sulfate transport in via proton symport (SO4t2)
   H+ [extracellular space] + sulfate [extracellular space] ⇌ H+ [cytosol] + sulfate [cytosol]
   MetaNetX MNXR4870

116. spermidine transport via ABC system (SPMDabc), EC 3.6.3.31
   ATP [cytosol] + H2O [cytosol] + Spermidine [extracellular space] → ADP [cytosol] + H+ [cytosol] + phosphate [cytosol] + Spermidine [cytosol]
   Genes: CN20_RS09575 and unknown gene and CN20_RS09560 and CN20_RS09570 and unknown genes and CN20_RS09565
   MetaNetX MNXR29075

117. stachyose transport via ABC system (import) (STYSabc)
   ATP [cytosol] + H2O [cytosol] + Stachyose [extracellular space] → ADP [cytosol] + H+ [cytosol] + phosphate [cytosol] + Stachyose [cytosol]

118. succinate transport via proton symport (SUCCt2r)
   H+ [extracellular space] + Succinate [extracellular space] ⇌ H+ [cytosol] + Succinate [cytosol]
   MetaNetX MNXR4949

119. sucrose transport via PEP:Pyr PTS (SUCpts), EC 2.7.1.69
   Phosphoenolpyruvate [cytosol] + Sucrose [extracellular space] → Pyruvate [cytosol] + Sucrose 6-phosphate [cytosol]
   Genes: CN20_RS11100 and CN20_RS11100 and unknown gene and CN20_RS08820
   MetaNetX MNXR4963

120. thiamine transport via ABC system (THMabc)
   ATP [cytosol] + H2O [cytosol] + Thiamin [extracellular space] → ADP [cytosol] + H+ [cytosol] + phosphate [cytosol] + Thiamin [cytosol]
   Genes: 760872.3.2124_25.peg or 760872.3.2125_43.peg or 760872.3.2126_44.peg
   MetaNetX MNXR5051

121. L-threonine reversible transport via proton symport (THRt2r)
   H+ [extracellular space] + L-threonine [extracellular space] ⇌ H+ [cytosol] + L-threonine [cytosol]
   MetaNetX MNXR5067

122. Trimethylamine N-oxide transport via proton symport, reversible (TMAOt2r)
   H+ [extracellular space] + Trimethylamine N-oxide [extracellular space] ⇌ H+ [cytosol] + Trimethylamine N-oxide [cytosol]

123. Trimethylamine transport via proton symport, reversible (TMAt2r)
   H+ [extracellular space] + trimethylamine [extracellular space] ⇌ H+ [cytosol] + trimethylamine [cytosol]

124. trehalose transport via PEP:Pyr PTS (TREpts), EC 2.7.1.69
   Phosphoenolpyruvate [cytosol] + Trehalose [extracellular space] → Pyruvate [cytosol] + alpha,alpha-Trehalose 6-phosphate [cytosol]
   Genes: CN20_RS11770 and unknown gene and CN20_RS08820 and CN20_RS11770
   MetaNetX MNXR5126

125. uracil transport in via proton symport (URAt2)
   H+ [extracellular space] + uracil [extracellular space] → H+ [cytosol] + uracil [cytosol]
   Genes: CN20_RS09310

126. L-valine transport via ABC system (VALabc)
   ATP [cytosol] + H2O [cytosol] + L-valine [extracellular space] → ADP [cytosol] + H+ [cytosol] + phosphate [cytosol] + L-valine [cytosol]
   Genes: 760872.3.720_22.peg or 760872.3.722_23.peg or 760872.3.723_26.peg or 760872.3.724_25.peg or 760872.3.725_24.peg
   MetaNetX MNXR5322

127. L-Valine Transport via Diffusion (Extracellular to Cytosol) (VALtec)
   L-valine [extracellular space] ⇌ L-valine [cytosol]
   Genes: 760872.3.157_29.peg
   MetaNetX MNXR105190

128. L valine transport in via proton symport (VALt2)
   H+ [extracellular space] + L-valine [extracellular space] → H+ [cytosol] + L-valine [cytosol]
   Genes: CN20_RS06375

129. L-Valine Transport in via Sodium Symport (VALt4)
   Sodium [extracellular space] + L-valine [extracellular space] → Sodium [cytosol] + L-valine [cytosol]
   Genes: 760872.3.609_27.peg
   MetaNetX MNXR105189

130. xanthine transport in via proton symport (XANt2)
   H+ [extracellular space] + Xanthine [extracellular space] → H+ [cytosol] + Xanthine [cytosol]
   Genes: 760872.3.1724.peg

131. D-xylose transport via ABC system (XYLabc)
   ATP [cytosol] + H2O [cytosol] + aldehydo-D-xylose [extracellular space] → ADP [cytosol] + H+ [cytosol] + phosphate [cytosol] + aldehydo-D-xylose [cytosol]
   MetaNetX MNXR79874

132. Free Diffusion (r1421)
   formaldehyde [extracellular space] ⇌ formaldehyde [cytosol]
   MetaNetX MNXR99238

133. Major Facilitator(MFS) TCDB:2.A.1.14.6 (r2137)
   Chloride [extracellular space] ⇌ Chloride [cytosol]
   MetaNetX MNXR1218

134. 7-Aminoclonazepam transport, reversible, hypothetical reaction (t7ACZP)
   7-Aminoclonazepam [extracellular space] ⇌ 7-Aminoclonazepam [cytosol]

135. 7-Amino Nitrozepam transport, reversible, hypothetical reaction (tANZP)
   7-Amino Nitrozepam [extracellular space] ⇌ 7-Amino Nitrozepam [cytosol]

136. Chloramphenicol transport, reversible, hypothetical reaction (tCAP)
   Chloramphenicol [extracellular space] ⇌ Chloramphenicol [cytosol]

137. Clonazepam transport, reversible, hypothetical reaction (tCZP)
   Clonazepam [extracellular space] ⇌ Clonazepam [cytosol]

138. Nitrosochloramphenicol transport, reversible, hypothetical reaction (tNCAP)
   Nitrosochloramphenicol [extracellular space] ⇌ Nitrosochloramphenicol [cytosol]

139. Nitrazepam transport, reversible, hypothetical reaction (tNZP)
   Nitrazepam, Benzalin, Neozepam [extracellular space] ⇌ Nitrazepam, Benzalin, Neozepam [cytosol]

140. Copper transport via ABC system (Cuabc), EC 3.6.3.4
   ATP [cytosol] + Cu2+ [extracellular space] + H2O [cytosol] → ADP [cytosol] + Cu2+ [cytosol] + H+ [cytosol] + phosphate [cytosol]
   Genes: CN20_RS13165 or CN20_RS06815
   MetaNetX MNXR19990

141. Copper export via ATPase (Cut1), EC 3.6.3, 3.6.3.4
   ATP [cytosol] + Cu2+ [cytosol] + H2O [cytosol] → ADP [cytosol] + Cu2+ [extracellular space] + H+ [cytosol] + phosphate [cytosol]
   Genes: CN20_RS06815 or CN20_RS13165
   MetaNetX MNXR19990

142. magnesium transport via ABC system (MG2abc), EC 3.6.3.2
   ATP [cytosol] + H2O [cytosol] + magnesium [extracellular space] → ADP [cytosol] + H+ [cytosol] + magnesium [cytosol] + phosphate [cytosol]
   MetaNetX MNXR3513

143. magnesium transport in/out via permease (no H+) (MGt5)
   magnesium [cytosol] ⇌ magnesium [extracellular space]
   Genes: CN20_RS04465 or CN20_RS11240
   MetaNetX MNXR3516

Genes: CN20_RS10935, CN20_RS08820, CN20_RS11805, CN20_RS11815, CN20_RS11810, CN20_RS05275, CN20_RS10200, CN20_RS07390, CN20_RS14215, CN20_RS11825, CN20_RS06160, CN20_RS11855, CN20_RS04000, CN20_RS11850, CN20_RS11845, CN20_RS11385, CN20_RS10455, 760872.3.793_30.peg, 760872.3.753_16.peg, CN20_RS06815, CN20_RS13165, CN20_RS11640, CN20_RS12710, CN20_RS04805, CN20_RS04815, CN20_RS05745, CN20_RS12700, CN20_RS04810, CN20_RS12705, CN20_RS04465, CN20_RS11240, 760872.3.159_19.peg, 760872.3.603_19.peg, 760872.3.815_23.peg, 760872.3.816_24.peg, 760872.3.817_25.peg, 760872.3.2147_27.peg, CN20_RS07495, CN20_RS10615, CN20_RS06945, CN20_RS11660, CN20_RS11655, CN20_RS13565, 760872.3.692_26.peg, 760872.3.693_29.peg, 760872.3.694_28.peg, 760872.3.720_22.peg, 760872.3.722_23.peg, 760872.3.723_26.peg, 760872.3.724_25.peg, 760872.3.725_24.peg, CN20_RS06375, 760872.3.609_27.peg, 760872.3.157_29.peg, CN20_RS05770, CN20_RS03940, CN20_RS03945, CN20_RS05775, CN20_RS05765, CN20_RS08860, CN20_RS08865, CN20_RS05755, 760872.3.446_23.peg, 760872.3.447_27.peg, CN20_RS13205, CN20_RS13210, CN20_RS13200, CN20_RS04965, CN20_RS13465, CN20_RS04975, CN20_RS04970, CN20_RS13470, CN20_RS04365, CN20_RS04350, 760872.3.160_25.peg, 760872.3.163_24.peg, 760872.3.1871_23.peg, 760872.3.476_26.peg, 760872.3.478_27.peg, 760872.3.479_28.peg, CN20_RS10765, CN20_RS10775, CN20_RS10770, 760872.3.1172.peg, CN20_RS06500, 760872.3.1737_8.peg, CN20_RS13085, CN20_RS09630, CN20_RS09610, CN20_RS09615, CN20_RS13100, CN20_RS09625, CN20_RS13090, CN20_RS13095, CN20_RS09620, CN20_RS05840, CN20_RS09560, CN20_RS09570, CN20_RS09575, CN20_RS09565, 760872.3.1488_18.peg, CN20_RS05810, CN20_RS11100, 760872.3.2124_25.peg, 760872.3.2125_43.peg, 760872.3.2126_44.peg, CN20_RS11770, CN20_RS09310, 760872.3.1724.peg, CN20_RS13505, CN20_RS13510, 760872.3.2072.peg